One subsystem of iKS1119 (Aruldoss-Immanuel/Community_model), a genome-scale metabolic model of Bacteroides thetaiotaomicron VPI-5482: 3 reactions and 6 genes.
The model file names no subsystems; reactions are grouped by the subsystem or pathway that their identifiers have in BiGG, VMH, KEGG or MetaCyc, so a group may be only a fragment of its pathway.

- pyruvate + ATP + Phosphate => Phosphoenolpyruvate + H+ + Diphosphate + AMP in the cytosol. Pyruvate phosphate dikinase (EC 2.7.9.1), encoded by BT_0644. Closed in the default model.
- 2-Oxoglutarate + CoA + Ferredoxin (oxidized form 4:2) <=> CO2 + Ferredoxin (reduced form 4:2) + H+ + Succinyl-CoA in the cytosol. 2-oxoglutarate synthase (rev), encoded by BT_0309 or BT_3186 or (BT_2836 and BT_2837).
- Acetoacetate + Succinyl-CoA => Acetoacetyl-CoA + Succinate in the cytosol. 3-oxoacid CoA-transferase (Succinyl-CoA: acetoacetate) (EC 2.8.3.5), encoded by BT_2747. Closed in the default model.

Genes: BT_0644, BT_0309, BT_3186, BT_2836, BT_2837, BT_2747

Subsystem: Central Metabolism